One subsystem of Aphanizomenon_flos-aquae_NIES-81_net_KBase_model (jackmeersman/ComputationalBiologyResearch), a genome-scale metabolic model of an organism or community that the file does not name: 16 reactions and 18 genes.
The model file names no subsystems; reactions are grouped by the subsystem or pathway that their identifiers have in BiGG, VMH, KEGG or MetaCyc, so a group may be only a fragment of its pathway.

reaction | equation | compartment | EC | gene rule | PMID
5-Amino-2-oxopentanoate:2-oxoglutarate aminotransferase | 2-Oxoglutarate + L-histidinol-phosphate <-> L-Glutamate + imidazole acetol-phosphate | cytosol_0 | 2.6.1.9 | kb|g.215706.CDS.941 | -
N-Formimino-L-glutamate formiminohydrolase | L-Glutamate + Formamide -> H2O + N-Formimino-L-glutamate | cytosol_0 | 3.5.3.8 | kb|g.215706.CDS.5312 | -
5-Formiminotetrahydrofolate:L-glutamate N-formiminotransferase | L-Glutamate + 5-Formiminotetrahydrofolate <-> Tetrahydrofolate + N-Formimino-L-glutamate | cytosol_0 | 2.1.2.5 | kb|g.215706.CDS.2424 | -
1 5 phospho D ribosyl ATP diphosphate phospho alpha D ribosyl transferase | ATP + PRPP -> PPi + H+ + Phosphoribosyl-ATP | cytosol_0 | 2.4.2.17 | ((kb|g.215706.CDS.3674)) or ((kb|g.215706.CDS.297)) | -
Phosphoribosyl-ATP pyrophosphohydrolase | H2O + Phosphoribosyl-ATP -> PPi + 2 H+ + Phosphoribosyl-AMP | cytosol_0 | 3.6.1.31 | (kb|g.215706.CDS.5547) and (kb|g.215706.CDS.5547 or kb|g.215706.CDS.3033) | -
1-(5-phospho-D-ribosyl)-AMP 1,6-hydrolase | H2O + Phosphoribosyl-AMP <-> phosphoribosylformiminoaicar-phosphate | cytosol_0 | 3.5.4.19 | (kb|g.215706.CDS.5547) and (kb|g.215706.CDS.3033 or kb|g.215706.CDS.5547) | -
N 5 Phospho D ribosylformimino 5 amino 1 5 phospho D ribosyl 4 imidazolecarboxamide ketol isomerase | H+ + phosphoribosylformiminoaicar-phosphate <-> phosphoribulosylformimino-AICAR-phosphate | cytosol_0 | 5.3.1.16 | kb|g.215706.CDS.4756 | -
Imidazole-glycerol-3-phosphate synthase | L-Glutamine + phosphoribulosylformimino-AICAR-phosphate -> L-Glutamate + 2 H+ + D-erythro-imidazol-glycerol-phosphate + AICAR | cytosol_0 | 2.4.2.-, 4.1.3.-, 4.3.2.10 | (kb|g.215706.CDS.2445) and (kb|g.215706.CDS.3787) | -
D-erythro-1-(Imidazol-4-yl)glycerol 3-phosphate hydro-lyase | D-erythro-imidazol-glycerol-phosphate -> H2O + imidazole acetol-phosphate | cytosol_0 | 4.2.1.19 | kb|g.215706.CDS.168 | -
L-Histidinol-phosphate phosphohydrolase | H2O + L-histidinol-phosphate -> Phosphate + L-Histidinol | cytosol_0 | 3.1.3.15 | kb|g.215706.CDS.2426 | -
L-Histidinol:NAD+ oxidoreductase | NAD + L-Histidinol <-> NADH + H+ + L-Histidinal | cytosol_0 | 1.1.1.23 | ((kb|g.215706.CDS.4156)) or ((kb|g.215706.CDS.4156)) | -
L-Histidinal:NAD+ oxidoreductase | H2O + NAD + L-Histidinal -> NADH + 2 H+ + L-Histidine | cytosol_0 | 1.1.1.23 | ((kb|g.215706.CDS.4156)) or ((kb|g.215706.CDS.4156)) | -
L histidine carboxy lyase histamine forming | H+ + L-Histidine <-> CO2 + Histamine | cytosol_0 | 4.1.1.22, 4.1.1.28 | kb|g.215706.CDS.4253 | -
N-Formyl-L-aspartate amidohydrolase | H2O + N-Formyl-L-aspartate <-> L-Aspartate + Formate | cytosol_0 | 3.5.1.15, 3.5.1.8 | kb|g.215706.CDS.1050 | -
Imidazole acetaldehyde:NAD+ oxidoreductase | H2O + NAD + Imidazole acetaldehyde -> NADH + 2 H+ + 4-Imidazoleacetate | cytosol_0 | 1.2.1.3 | kb|g.215706.CDS.5270 or kb|g.215706.CDS.2035 | -
4,5-Dihydro-4-oxo-5-imidazolepropanoate hydro-lyase | H+ + 4-Imidazolone-5-propanoate <-> H2O + Urocanate | cytosol_0 | 4.2.1.49 | kb|g.215706.CDS.5777 | -

Subsystem: Histidine metabolism